modelKMX_Inulinase (edkerk/pcSecYeastSpecies): Transport (part 95 of 111)
Organism: an organism or community that the file does not name
21474 reactions and 269 genes.
The model file names no subsystems; reactions are grouped by the subsystem or pathway that their identifiers have in BiGG, VMH, KEGG or MetaCyc, so a group may be only a fragment of its pathway.

17433. antiport: citrate, H+ vs phosphoenolpyruvate [e]<=>[c] (r_1430_1_fwd)
   phosphoenolpyruvate [cytoplasm] + H+ [extracellular] + citrate [extracellular] -> H+ [cytoplasm] + citrate [cytoplasm] + phosphoenolpyruvate [extracellular]
   Genes: KLMA_70354

17434. antiport: citrate, H+ vs phosphoenolpyruvate [e]<=>[c] (r_1430_2_rvs)
   H+ [cytoplasm] + citrate [cytoplasm] + phosphoenolpyruvate [extracellular] -> phosphoenolpyruvate [cytoplasm] + H+ [extracellular] + citrate [extracellular]
   Genes: KLMA_60531

17435. antiport: citrate, H+ vs phosphoenolpyruvate [e]<=>[c] (r_1430_2_fwd)
   phosphoenolpyruvate [cytoplasm] + H+ [extracellular] + citrate [extracellular] -> H+ [cytoplasm] + citrate [cytoplasm] + phosphoenolpyruvate [extracellular]
   Genes: KLMA_60531

17436. antiport: citrate, H+ vs phosphoenolpyruvate [e]<=>[c] (r_1430_3_rvs)
   H+ [cytoplasm] + citrate [cytoplasm] + phosphoenolpyruvate [extracellular] -> phosphoenolpyruvate [cytoplasm] + H+ [extracellular] + citrate [extracellular]
   Genes: KLMA_80106

17437. antiport: citrate, H+ vs phosphoenolpyruvate [e]<=>[c] (r_1430_3_fwd)
   phosphoenolpyruvate [cytoplasm] + H+ [extracellular] + citrate [extracellular] -> H+ [cytoplasm] + citrate [cytoplasm] + phosphoenolpyruvate [extracellular]
   Genes: KLMA_80106

17438. antiport: citrate, H+ vs phosphoenolpyruvate [e]<=>[c] (r_1430_4_rvs)
   H+ [cytoplasm] + citrate [cytoplasm] + phosphoenolpyruvate [extracellular] -> phosphoenolpyruvate [cytoplasm] + H+ [extracellular] + citrate [extracellular]
   Genes: KLMA_60041

17439. antiport: citrate, H+ vs phosphoenolpyruvate [e]<=>[c] (r_1430_4_fwd)
   phosphoenolpyruvate [cytoplasm] + H+ [extracellular] + citrate [extracellular] -> H+ [cytoplasm] + citrate [cytoplasm] + phosphoenolpyruvate [extracellular]
   Genes: KLMA_60041

17440. antiport: citrate, H+ vs phosphoenolpyruvate [e]<=>[c] (r_1430_5_rvs)
   H+ [cytoplasm] + citrate [cytoplasm] + phosphoenolpyruvate [extracellular] -> phosphoenolpyruvate [cytoplasm] + H+ [extracellular] + citrate [extracellular]
   Genes: KLMA_30093

17441. antiport: citrate, H+ vs phosphoenolpyruvate [e]<=>[c] (r_1430_5_fwd)
   phosphoenolpyruvate [cytoplasm] + H+ [extracellular] + citrate [extracellular] -> H+ [cytoplasm] + citrate [cytoplasm] + phosphoenolpyruvate [extracellular]
   Genes: KLMA_30093

17442. antiport: citrate, H+ vs phosphoenolpyruvate [e]<=>[c] (r_1430_6_rvs)
   H+ [cytoplasm] + citrate [cytoplasm] + phosphoenolpyruvate [extracellular] -> phosphoenolpyruvate [cytoplasm] + H+ [extracellular] + citrate [extracellular]
   Genes: KLMA_20795

17443. antiport: citrate, H+ vs phosphoenolpyruvate [e]<=>[c] (r_1430_6_fwd)
   phosphoenolpyruvate [cytoplasm] + H+ [extracellular] + citrate [extracellular] -> H+ [cytoplasm] + citrate [cytoplasm] + phosphoenolpyruvate [extracellular]
   Genes: KLMA_20795

17444. antiport: citrate, H+ vs phosphoenolpyruvate [e]<=>[c] (r_1430_7_rvs)
   H+ [cytoplasm] + citrate [cytoplasm] + phosphoenolpyruvate [extracellular] -> phosphoenolpyruvate [cytoplasm] + H+ [extracellular] + citrate [extracellular]
   Genes: KLMA_20485

17445. antiport: citrate, H+ vs phosphoenolpyruvate [e]<=>[c] (r_1430_7_fwd)
   phosphoenolpyruvate [cytoplasm] + H+ [extracellular] + citrate [extracellular] -> H+ [cytoplasm] + citrate [cytoplasm] + phosphoenolpyruvate [extracellular]
   Genes: KLMA_20485

17446. antiport: citrate, H+ vs phosphoenolpyruvate [e]<=>[c] (r_1430_8_rvs)
   H+ [cytoplasm] + citrate [cytoplasm] + phosphoenolpyruvate [extracellular] -> phosphoenolpyruvate [cytoplasm] + H+ [extracellular] + citrate [extracellular]
   Genes: KLMA_20592

17447. antiport: citrate, H+ vs phosphoenolpyruvate [e]<=>[c] (r_1430_8_fwd)
   phosphoenolpyruvate [cytoplasm] + H+ [extracellular] + citrate [extracellular] -> H+ [cytoplasm] + citrate [cytoplasm] + phosphoenolpyruvate [extracellular]
   Genes: KLMA_20592

17448. antiport: citrate, H+ vs phosphoenolpyruvate [e]<=>[c] (r_1430_9_rvs)
   H+ [cytoplasm] + citrate [cytoplasm] + phosphoenolpyruvate [extracellular] -> phosphoenolpyruvate [cytoplasm] + H+ [extracellular] + citrate [extracellular]
   Genes: KLMA_50433

17449. antiport: citrate, H+ vs phosphoenolpyruvate [e]<=>[c] (r_1430_9_fwd)
   phosphoenolpyruvate [cytoplasm] + H+ [extracellular] + citrate [extracellular] -> H+ [cytoplasm] + citrate [cytoplasm] + phosphoenolpyruvate [extracellular]
   Genes: KLMA_50433

17450. antiport: citrate, H+ vs succinate [e]<=>[c] (r_1431_10_rvs)
   H+ [cytoplasm] + citrate [cytoplasm] + succinate [extracellular] -> succinate [cytoplasm] + H+ [extracellular] + citrate [extracellular]
   Genes: KLMA_80068

17451. antiport: citrate, H+ vs succinate [e]<=>[c] (r_1431_10_fwd)
   succinate [cytoplasm] + H+ [extracellular] + citrate [extracellular] -> H+ [cytoplasm] + citrate [cytoplasm] + succinate [extracellular]
   Genes: KLMA_80068

17452. antiport: citrate, H+ vs succinate [e]<=>[c] (r_1431_1_rvs)
   H+ [cytoplasm] + citrate [cytoplasm] + succinate [extracellular] -> succinate [cytoplasm] + H+ [extracellular] + citrate [extracellular]
   Genes: KLMA_70354

17453. antiport: citrate, H+ vs succinate [e]<=>[c] (r_1431_1_fwd)
   succinate [cytoplasm] + H+ [extracellular] + citrate [extracellular] -> H+ [cytoplasm] + citrate [cytoplasm] + succinate [extracellular]
   Genes: KLMA_70354

17454. antiport: citrate, H+ vs succinate [e]<=>[c] (r_1431_2_rvs)
   H+ [cytoplasm] + citrate [cytoplasm] + succinate [extracellular] -> succinate [cytoplasm] + H+ [extracellular] + citrate [extracellular]
   Genes: KLMA_60531

17455. antiport: citrate, H+ vs succinate [e]<=>[c] (r_1431_2_fwd)
   succinate [cytoplasm] + H+ [extracellular] + citrate [extracellular] -> H+ [cytoplasm] + citrate [cytoplasm] + succinate [extracellular]
   Genes: KLMA_60531

17456. antiport: citrate, H+ vs succinate [e]<=>[c] (r_1431_3_rvs)
   H+ [cytoplasm] + citrate [cytoplasm] + succinate [extracellular] -> succinate [cytoplasm] + H+ [extracellular] + citrate [extracellular]
   Genes: KLMA_80106

17457. antiport: citrate, H+ vs succinate [e]<=>[c] (r_1431_3_fwd)
   succinate [cytoplasm] + H+ [extracellular] + citrate [extracellular] -> H+ [cytoplasm] + citrate [cytoplasm] + succinate [extracellular]
   Genes: KLMA_80106

17458. antiport: citrate, H+ vs succinate [e]<=>[c] (r_1431_4_rvs)
   H+ [cytoplasm] + citrate [cytoplasm] + succinate [extracellular] -> succinate [cytoplasm] + H+ [extracellular] + citrate [extracellular]
   Genes: KLMA_60041

17459. antiport: citrate, H+ vs succinate [e]<=>[c] (r_1431_4_fwd)
   succinate [cytoplasm] + H+ [extracellular] + citrate [extracellular] -> H+ [cytoplasm] + citrate [cytoplasm] + succinate [extracellular]
   Genes: KLMA_60041

17460. antiport: citrate, H+ vs succinate [e]<=>[c] (r_1431_5_rvs)
   H+ [cytoplasm] + citrate [cytoplasm] + succinate [extracellular] -> succinate [cytoplasm] + H+ [extracellular] + citrate [extracellular]
   Genes: KLMA_30093

17461. antiport: citrate, H+ vs succinate [e]<=>[c] (r_1431_5_fwd)
   succinate [cytoplasm] + H+ [extracellular] + citrate [extracellular] -> H+ [cytoplasm] + citrate [cytoplasm] + succinate [extracellular]
   Genes: KLMA_30093

17462. antiport: citrate, H+ vs succinate [e]<=>[c] (r_1431_6_rvs)
   H+ [cytoplasm] + citrate [cytoplasm] + succinate [extracellular] -> succinate [cytoplasm] + H+ [extracellular] + citrate [extracellular]
   Genes: KLMA_20795

17463. antiport: citrate, H+ vs succinate [e]<=>[c] (r_1431_6_fwd)
   succinate [cytoplasm] + H+ [extracellular] + citrate [extracellular] -> H+ [cytoplasm] + citrate [cytoplasm] + succinate [extracellular]
   Genes: KLMA_20795

17464. antiport: citrate, H+ vs succinate [e]<=>[c] (r_1431_7_rvs)
   H+ [cytoplasm] + citrate [cytoplasm] + succinate [extracellular] -> succinate [cytoplasm] + H+ [extracellular] + citrate [extracellular]
   Genes: KLMA_20485

17465. antiport: citrate, H+ vs succinate [e]<=>[c] (r_1431_7_fwd)
   succinate [cytoplasm] + H+ [extracellular] + citrate [extracellular] -> H+ [cytoplasm] + citrate [cytoplasm] + succinate [extracellular]
   Genes: KLMA_20485

17466. antiport: citrate, H+ vs succinate [e]<=>[c] (r_1431_8_rvs)
   H+ [cytoplasm] + citrate [cytoplasm] + succinate [extracellular] -> succinate [cytoplasm] + H+ [extracellular] + citrate [extracellular]
   Genes: KLMA_20592

17467. antiport: citrate, H+ vs succinate [e]<=>[c] (r_1431_8_fwd)
   succinate [cytoplasm] + H+ [extracellular] + citrate [extracellular] -> H+ [cytoplasm] + citrate [cytoplasm] + succinate [extracellular]
   Genes: KLMA_20592

17468. antiport: citrate, H+ vs succinate [e]<=>[c] (r_1431_9_rvs)
   H+ [cytoplasm] + citrate [cytoplasm] + succinate [extracellular] -> succinate [cytoplasm] + H+ [extracellular] + citrate [extracellular]
   Genes: KLMA_50433

17469. antiport: citrate, H+ vs succinate [e]<=>[c] (r_1431_9_fwd)
   succinate [cytoplasm] + H+ [extracellular] + citrate [extracellular] -> H+ [cytoplasm] + citrate [cytoplasm] + succinate [extracellular]
   Genes: KLMA_50433

17470. diffusion: citrate [m]<=>[c] (r_1578_rvs)
   citrate [cytoplasm] -> citrate [mitochondrion]
   Genes: KLMA_60040

17471. diffusion: citrate [m]<=>[c] (r_1578_fwd)
   citrate [mitochondrion] -> citrate [cytoplasm]
   Genes: KLMA_60040

17472. diffusion: citrate, H+ [e]<=>[c] (r_1580_1_fwd)
   citrate [cytoplasm] -> citrate [extracellular]
   Genes: KLMA_20691

17473. diffusion: citrate, H+ [e]<=>[c] (r_1580_1_rvs)
   citrate [extracellular] -> citrate [cytoplasm]
   Genes: KLMA_20691

17474. diffusion: citrate, H+ [e]<=>[c] (r_1580_2_fwd)
   citrate [cytoplasm] -> citrate [extracellular]
   Genes: KLMA_60040

17475. diffusion: citrate, H+ [e]<=>[c] (r_1580_2_rvs)
   citrate [extracellular] -> citrate [cytoplasm]
   Genes: KLMA_60040

17476. diffusion: citrate, H+ [e]<=>[c] (r_1580_3_fwd)
   citrate [cytoplasm] -> citrate [extracellular]
   Genes: KLMA_20459

17477. diffusion: citrate, H+ [e]<=>[c] (r_1580_3_rvs)
   citrate [extracellular] -> citrate [cytoplasm]
   Genes: KLMA_20459

17478. diffusion: citrate, H+ [e]<=>[c] (r_1580_4_fwd)
   citrate [cytoplasm] -> citrate [extracellular]
   Genes: KLMA_80367

17479. diffusion: citrate, H+ [e]<=>[c] (r_1580_4_rvs)
   citrate [extracellular] -> citrate [cytoplasm]
   Genes: KLMA_80367

17480. diffusion: citrate, H+ [e]<=>[c] (r_1580_5_fwd)
   citrate [cytoplasm] -> citrate [extracellular]
   Genes: KLMA_50592

17481. diffusion: citrate, H+ [e]<=>[c] (r_1580_5_rvs)
   citrate [extracellular] -> citrate [cytoplasm]
   Genes: KLMA_50592

17482. diffusion: citrate, H+ [e]<=>[c] (r_1580_6_fwd)
   citrate [cytoplasm] -> citrate [extracellular]
   Genes: KLMA_10712

17483. diffusion: citrate, H+ [e]<=>[c] (r_1580_6_rvs)
   citrate [extracellular] -> citrate [cytoplasm]
   Genes: KLMA_10712

17484. diffusion: citrate, H+ [e]<=>[c] (r_1580_7_fwd)
   citrate [cytoplasm] -> citrate [extracellular]
   Genes: KLMA_50274

17485. diffusion: citrate, H+ [e]<=>[c] (r_1580_7_rvs)
   citrate [extracellular] -> citrate [cytoplasm]
   Genes: KLMA_50274

17486. diffusion: citrate [m]=>[c] (r_1579)
   citrate [mitochondrion] -> citrate [cytoplasm]
   Genes: KLMA_30208

17487. symport: 2-oxoglutarate, succinate [e]<=>[c] (r_1317_1_fwd)
   2-oxoglutarate [cytoplasm] + succinate [extracellular] -> succinate [cytoplasm] + 2-oxoglutarate [extracellular]
   Genes: KLMA_30093

17488. symport: 2-oxoglutarate, fumarate [e]<=>[c] (r_1315_1_rvs)
   fumarate [cytoplasm] + 2-oxoglutarate [extracellular] -> 2-oxoglutarate [cytoplasm] + fumarate [extracellular]
   Genes: KLMA_30093

17489. symport: 2-oxoglutarate, fumarate [e]<=>[c] (r_1315_1_fwd)
   2-oxoglutarate [cytoplasm] + fumarate [extracellular] -> fumarate [cytoplasm] + 2-oxoglutarate [extracellular]
   Genes: KLMA_30093

17490. symport: 2-oxoglutarate, fumarate [e]<=>[c] (r_1315_2_rvs)
   fumarate [cytoplasm] + 2-oxoglutarate [extracellular] -> 2-oxoglutarate [cytoplasm] + fumarate [extracellular]
   Genes: KLMA_20795

17491. symport: 2-oxoglutarate, fumarate [e]<=>[c] (r_1315_2_fwd)
   2-oxoglutarate [cytoplasm] + fumarate [extracellular] -> fumarate [cytoplasm] + 2-oxoglutarate [extracellular]
   Genes: KLMA_20795

17492. symport: 2-oxoglutarate, oxaloacetate [e]<=>[c] (r_1316_1_rvs)
   oxaloacetate [cytoplasm] + 2-oxoglutarate [extracellular] -> 2-oxoglutarate [cytoplasm] + oxaloacetate [extracellular]
   Genes: KLMA_30093

17493. symport: 2-oxoglutarate, oxaloacetate [e]<=>[c] (r_1316_1_fwd)
   2-oxoglutarate [cytoplasm] + oxaloacetate [extracellular] -> oxaloacetate [cytoplasm] + 2-oxoglutarate [extracellular]
   Genes: KLMA_30093

17494. symport: 2-oxoglutarate, oxaloacetate [e]<=>[c] (r_1316_2_rvs)
   oxaloacetate [cytoplasm] + 2-oxoglutarate [extracellular] -> 2-oxoglutarate [cytoplasm] + oxaloacetate [extracellular]
   Genes: KLMA_20795

17495. symport: 2-oxoglutarate, oxaloacetate [e]<=>[c] (r_1316_2_fwd)
   2-oxoglutarate [cytoplasm] + oxaloacetate [extracellular] -> oxaloacetate [cytoplasm] + 2-oxoglutarate [extracellular]
   Genes: KLMA_20795

17496. symport: 2-oxoglutarate, succinate [e]<=>[c] (r_1317_1_rvs)
   succinate [cytoplasm] + 2-oxoglutarate [extracellular] -> 2-oxoglutarate [cytoplasm] + succinate [extracellular]
   Genes: KLMA_30093

17497. symport: 2-oxoglutarate, succinate [e]<=>[c] (r_1317_2_fwd)
   2-oxoglutarate [cytoplasm] + succinate [extracellular] -> succinate [cytoplasm] + 2-oxoglutarate [extracellular]
   Genes: KLMA_20795

17498. symport: 2-oxoglutarate, succinate [e]<=>[c] (r_1317_2_rvs)
   succinate [cytoplasm] + 2-oxoglutarate [extracellular] -> 2-oxoglutarate [cytoplasm] + succinate [extracellular]
   Genes: KLMA_20795

17499. antiport: 2-oxoglutarate vs H+ [e]<=>[c] (r_1413_1_rvs)
   2-oxoglutarate [cytoplasm] + H+ [extracellular] -> H+ [cytoplasm] + 2-oxoglutarate [extracellular]
   Genes: KLMA_70354

17500. antiport: 2-oxoglutarate vs H+ [e]<=>[c] (r_1413_1_fwd)
   H+ [cytoplasm] + 2-oxoglutarate [extracellular] -> 2-oxoglutarate [cytoplasm] + H+ [extracellular]
   Genes: KLMA_70354

17501. antiport: 2-oxoglutarate vs H+ [e]<=>[c] (r_1413_2_rvs)
   2-oxoglutarate [cytoplasm] + H+ [extracellular] -> H+ [cytoplasm] + 2-oxoglutarate [extracellular]
   Genes: KLMA_60531

17502. antiport: 2-oxoglutarate vs H+ [e]<=>[c] (r_1413_2_fwd)
   H+ [cytoplasm] + 2-oxoglutarate [extracellular] -> 2-oxoglutarate [cytoplasm] + H+ [extracellular]
   Genes: KLMA_60531

17503. antiport: 2-oxoglutarate vs H+ [e]<=>[c] (r_1413_3_rvs)
   2-oxoglutarate [cytoplasm] + H+ [extracellular] -> H+ [cytoplasm] + 2-oxoglutarate [extracellular]
   Genes: KLMA_60041

17504. antiport: 2-oxoglutarate vs H+ [e]<=>[c] (r_1413_3_fwd)
   H+ [cytoplasm] + 2-oxoglutarate [extracellular] -> 2-oxoglutarate [cytoplasm] + H+ [extracellular]
   Genes: KLMA_60041

17505. antiport: 2-oxoglutarate vs H+ [e]<=>[c] (r_1413_4_rvs)
   2-oxoglutarate [cytoplasm] + H+ [extracellular] -> H+ [cytoplasm] + 2-oxoglutarate [extracellular]
   Genes: KLMA_30093

17506. antiport: 2-oxoglutarate vs H+ [e]<=>[c] (r_1413_4_fwd)
   H+ [cytoplasm] + 2-oxoglutarate [extracellular] -> 2-oxoglutarate [cytoplasm] + H+ [extracellular]
   Genes: KLMA_30093

17507. antiport: 2-oxoglutarate vs H+ [e]<=>[c] (r_1413_5_rvs)
   2-oxoglutarate [cytoplasm] + H+ [extracellular] -> H+ [cytoplasm] + 2-oxoglutarate [extracellular]
   Genes: KLMA_20795

17508. antiport: 2-oxoglutarate vs H+ [e]<=>[c] (r_1413_5_fwd)
   H+ [cytoplasm] + 2-oxoglutarate [extracellular] -> 2-oxoglutarate [cytoplasm] + H+ [extracellular]
   Genes: KLMA_20795

17509. antiport: 2-oxoglutarate vs H+ [e]<=>[c] (r_1413_6_rvs)
   2-oxoglutarate [cytoplasm] + H+ [extracellular] -> H+ [cytoplasm] + 2-oxoglutarate [extracellular]
   Genes: KLMA_20485

17510. antiport: 2-oxoglutarate vs H+ [e]<=>[c] (r_1413_6_fwd)
   H+ [cytoplasm] + 2-oxoglutarate [extracellular] -> 2-oxoglutarate [cytoplasm] + H+ [extracellular]
   Genes: KLMA_20485

17511. antiport: 2-oxoglutarate vs H+ [e]<=>[c] (r_1413_7_rvs)
   2-oxoglutarate [cytoplasm] + H+ [extracellular] -> H+ [cytoplasm] + 2-oxoglutarate [extracellular]
   Genes: KLMA_50433

17512. antiport: 2-oxoglutarate vs H+ [e]<=>[c] (r_1413_7_fwd)
   H+ [cytoplasm] + 2-oxoglutarate [extracellular] -> 2-oxoglutarate [cytoplasm] + H+ [extracellular]
   Genes: KLMA_50433

17513. antiport: 2-oxoglutarate vs H+ [e]<=>[c] (r_1413_8_rvs)
   2-oxoglutarate [cytoplasm] + H+ [extracellular] -> H+ [cytoplasm] + 2-oxoglutarate [extracellular]
   Genes: KLMA_80068

17514. antiport: 2-oxoglutarate vs H+ [e]<=>[c] (r_1413_8_fwd)
   H+ [cytoplasm] + 2-oxoglutarate [extracellular] -> 2-oxoglutarate [cytoplasm] + H+ [extracellular]
   Genes: KLMA_80068

17515. diffusion: 2-oxoglutarate [e]<=>[c] (r_1528_1_fwd)
   2-oxoglutarate [cytoplasm] -> 2-oxoglutarate [extracellular]
   Genes: KLMA_20691

17516. diffusion: 2-oxoglutarate [e]<=>[c] (r_1528_1_rvs)
   2-oxoglutarate [extracellular] -> 2-oxoglutarate [cytoplasm]
   Genes: KLMA_20691

17517. diffusion: 2-oxoglutarate [e]<=>[c] (r_1528_2_fwd)
   2-oxoglutarate [cytoplasm] -> 2-oxoglutarate [extracellular]
   Genes: KLMA_60040

17518. diffusion: 2-oxoglutarate [e]<=>[c] (r_1528_2_rvs)
   2-oxoglutarate [extracellular] -> 2-oxoglutarate [cytoplasm]
   Genes: KLMA_60040

17519. diffusion: 2-oxoglutarate [e]<=>[c] (r_1528_3_fwd)
   2-oxoglutarate [cytoplasm] -> 2-oxoglutarate [extracellular]
   Genes: KLMA_20459

17520. diffusion: 2-oxoglutarate [e]<=>[c] (r_1528_3_rvs)
   2-oxoglutarate [extracellular] -> 2-oxoglutarate [cytoplasm]
   Genes: KLMA_20459

17521. diffusion: 2-oxoglutarate [e]<=>[c] (r_1528_4_fwd)
   2-oxoglutarate [cytoplasm] -> 2-oxoglutarate [extracellular]
   Genes: KLMA_80367

17522. diffusion: 2-oxoglutarate [e]<=>[c] (r_1528_4_rvs)
   2-oxoglutarate [extracellular] -> 2-oxoglutarate [cytoplasm]
   Genes: KLMA_80367

17523. diffusion: 2-oxoglutarate [e]<=>[c] (r_1528_5_fwd)
   2-oxoglutarate [cytoplasm] -> 2-oxoglutarate [extracellular]
   Genes: KLMA_50592

17524. diffusion: 2-oxoglutarate [e]<=>[c] (r_1528_5_rvs)
   2-oxoglutarate [extracellular] -> 2-oxoglutarate [cytoplasm]
   Genes: KLMA_50592

17525. diffusion: 2-oxoglutarate [e]<=>[c] (r_1528_6_fwd)
   2-oxoglutarate [cytoplasm] -> 2-oxoglutarate [extracellular]
   Genes: KLMA_10712

17526. diffusion: 2-oxoglutarate [e]<=>[c] (r_1528_6_rvs)
   2-oxoglutarate [extracellular] -> 2-oxoglutarate [cytoplasm]
   Genes: KLMA_10712

17527. diffusion: 2-oxoglutarate [e]<=>[c] (r_1528_7_fwd)
   2-oxoglutarate [cytoplasm] -> 2-oxoglutarate [extracellular]
   Genes: KLMA_50274

17528. diffusion: 2-oxoglutarate [e]<=>[c] (r_1528_7_rvs)
   2-oxoglutarate [extracellular] -> 2-oxoglutarate [cytoplasm]
   Genes: KLMA_50274

17529. symport: oxaloacetate, succinate [e]<=>[c] (r_1400_1_fwd)
   oxaloacetate [cytoplasm] + succinate [extracellular] -> succinate [cytoplasm] + oxaloacetate [extracellular]
   Genes: KLMA_30093

17530. symport: fumarate, oxaloacetate [e]<=>[c] (r_1347_1_fwd)
   fumarate [cytoplasm] + oxaloacetate [extracellular] -> oxaloacetate [cytoplasm] + fumarate [extracellular]
   Genes: KLMA_30093

17531. symport: fumarate, oxaloacetate [e]<=>[c] (r_1347_1_rvs)
   oxaloacetate [cytoplasm] + fumarate [extracellular] -> fumarate [cytoplasm] + oxaloacetate [extracellular]
   Genes: KLMA_30093

17532. symport: fumarate, oxaloacetate [e]<=>[c] (r_1347_2_fwd)
   fumarate [cytoplasm] + oxaloacetate [extracellular] -> oxaloacetate [cytoplasm] + fumarate [extracellular]
   Genes: KLMA_20795

17533. symport: fumarate, oxaloacetate [e]<=>[c] (r_1347_2_rvs)
   oxaloacetate [cytoplasm] + fumarate [extracellular] -> fumarate [cytoplasm] + oxaloacetate [extracellular]
   Genes: KLMA_20795

17534. antiport: fumarate vs succinate [c]<=>[m] (r_1444_1_fwd)
   succinate [mitochondrion] + fumarate [cytoplasm] -> fumarate [mitochondrion] + succinate [cytoplasm]
   Genes: KLMA_70354

17535. antiport: fumarate vs succinate [c]<=>[m] (r_1444_1_rvs)
   fumarate [mitochondrion] + succinate [cytoplasm] -> succinate [mitochondrion] + fumarate [cytoplasm]
   Genes: KLMA_70354

17536. antiport: fumarate vs succinate [c]<=>[m] (r_1444_2_fwd)
   succinate [mitochondrion] + fumarate [cytoplasm] -> fumarate [mitochondrion] + succinate [cytoplasm]
   Genes: KLMA_60531

17537. antiport: fumarate vs succinate [c]<=>[m] (r_1444_2_rvs)
   fumarate [mitochondrion] + succinate [cytoplasm] -> succinate [mitochondrion] + fumarate [cytoplasm]
   Genes: KLMA_60531

17538. antiport: fumarate vs succinate [c]<=>[m] (r_1444_3_fwd)
   succinate [mitochondrion] + fumarate [cytoplasm] -> fumarate [mitochondrion] + succinate [cytoplasm]
   Genes: KLMA_60041

17539. antiport: fumarate vs succinate [c]<=>[m] (r_1444_3_rvs)
   fumarate [mitochondrion] + succinate [cytoplasm] -> succinate [mitochondrion] + fumarate [cytoplasm]
   Genes: KLMA_60041

17540. antiport: fumarate vs succinate [c]<=>[m] (r_1444_4_fwd)
   succinate [mitochondrion] + fumarate [cytoplasm] -> fumarate [mitochondrion] + succinate [cytoplasm]
   Genes: KLMA_30093

17541. antiport: fumarate vs succinate [c]<=>[m] (r_1444_4_rvs)
   fumarate [mitochondrion] + succinate [cytoplasm] -> succinate [mitochondrion] + fumarate [cytoplasm]
   Genes: KLMA_30093

17542. antiport: fumarate vs succinate [c]<=>[m] (r_1444_5_fwd)
   succinate [mitochondrion] + fumarate [cytoplasm] -> fumarate [mitochondrion] + succinate [cytoplasm]
   Genes: KLMA_20795

17543. antiport: fumarate vs succinate [c]<=>[m] (r_1444_5_rvs)
   fumarate [mitochondrion] + succinate [cytoplasm] -> succinate [mitochondrion] + fumarate [cytoplasm]
   Genes: KLMA_20795

17544. antiport: fumarate vs succinate [c]<=>[m] (r_1444_6_fwd)
   succinate [mitochondrion] + fumarate [cytoplasm] -> fumarate [mitochondrion] + succinate [cytoplasm]
   Genes: KLMA_20485

17545. antiport: fumarate vs succinate [c]<=>[m] (r_1444_6_rvs)
   fumarate [mitochondrion] + succinate [cytoplasm] -> succinate [mitochondrion] + fumarate [cytoplasm]
   Genes: KLMA_20485

17546. antiport: fumarate vs succinate [c]<=>[m] (r_1444_7_fwd)
   succinate [mitochondrion] + fumarate [cytoplasm] -> fumarate [mitochondrion] + succinate [cytoplasm]
   Genes: KLMA_50433

17547. antiport: fumarate vs succinate [c]<=>[m] (r_1444_7_rvs)
   fumarate [mitochondrion] + succinate [cytoplasm] -> succinate [mitochondrion] + fumarate [cytoplasm]
   Genes: KLMA_50433

17548. antiport: fumarate vs succinate [e]<=>[c] (r_1445_1_rvs)
   fumarate [cytoplasm] + succinate [extracellular] -> succinate [cytoplasm] + fumarate [extracellular]
   Genes: KLMA_70354

17549. antiport: fumarate vs succinate [e]<=>[c] (r_1445_1_fwd)
   succinate [cytoplasm] + fumarate [extracellular] -> fumarate [cytoplasm] + succinate [extracellular]
   Genes: KLMA_70354

17550. antiport: fumarate vs succinate [e]<=>[c] (r_1445_2_rvs)
   fumarate [cytoplasm] + succinate [extracellular] -> succinate [cytoplasm] + fumarate [extracellular]
   Genes: KLMA_60531

17551. antiport: fumarate vs succinate [e]<=>[c] (r_1445_2_fwd)
   succinate [cytoplasm] + fumarate [extracellular] -> fumarate [cytoplasm] + succinate [extracellular]
   Genes: KLMA_60531

17552. antiport: fumarate vs succinate [e]<=>[c] (r_1445_3_rvs)
   fumarate [cytoplasm] + succinate [extracellular] -> succinate [cytoplasm] + fumarate [extracellular]
   Genes: KLMA_60041

17553. antiport: fumarate vs succinate [e]<=>[c] (r_1445_3_fwd)
   succinate [cytoplasm] + fumarate [extracellular] -> fumarate [cytoplasm] + succinate [extracellular]
   Genes: KLMA_60041

17554. antiport: fumarate vs succinate [e]<=>[c] (r_1445_4_rvs)
   fumarate [cytoplasm] + succinate [extracellular] -> succinate [cytoplasm] + fumarate [extracellular]
   Genes: KLMA_30093

17555. antiport: fumarate vs succinate [e]<=>[c] (r_1445_4_fwd)
   succinate [cytoplasm] + fumarate [extracellular] -> fumarate [cytoplasm] + succinate [extracellular]
   Genes: KLMA_30093

17556. antiport: fumarate vs succinate [e]<=>[c] (r_1445_5_rvs)
   fumarate [cytoplasm] + succinate [extracellular] -> succinate [cytoplasm] + fumarate [extracellular]
   Genes: KLMA_20795

17557. antiport: fumarate vs succinate [e]<=>[c] (r_1445_5_fwd)
   succinate [cytoplasm] + fumarate [extracellular] -> fumarate [cytoplasm] + succinate [extracellular]
   Genes: KLMA_20795

17558. antiport: fumarate vs succinate [e]<=>[c] (r_1445_6_rvs)
   fumarate [cytoplasm] + succinate [extracellular] -> succinate [cytoplasm] + fumarate [extracellular]
   Genes: KLMA_20485

17559. antiport: fumarate vs succinate [e]<=>[c] (r_1445_6_fwd)
   succinate [cytoplasm] + fumarate [extracellular] -> fumarate [cytoplasm] + succinate [extracellular]
   Genes: KLMA_20485

17560. antiport: fumarate vs succinate [e]<=>[c] (r_1445_7_rvs)
   fumarate [cytoplasm] + succinate [extracellular] -> succinate [cytoplasm] + fumarate [extracellular]
   Genes: KLMA_50433

17561. antiport: fumarate vs succinate [e]<=>[c] (r_1445_7_fwd)
   succinate [cytoplasm] + fumarate [extracellular] -> fumarate [cytoplasm] + succinate [extracellular]
   Genes: KLMA_50433

17562. diffusion: fumarate [e]<=>[c] (r_1610_1_fwd)
   fumarate [cytoplasm] -> fumarate [extracellular]
   Genes: KLMA_20691

17563. diffusion: fumarate [e]<=>[c] (r_1610_1_rvs)
   fumarate [extracellular] -> fumarate [cytoplasm]
   Genes: KLMA_20691

17564. diffusion: fumarate [e]<=>[c] (r_1610_2_fwd)
   fumarate [cytoplasm] -> fumarate [extracellular]
   Genes: KLMA_60040

17565. diffusion: fumarate [e]<=>[c] (r_1610_2_rvs)
   fumarate [extracellular] -> fumarate [cytoplasm]
   Genes: KLMA_60040

17566. diffusion: fumarate [e]<=>[c] (r_1610_3_fwd)
   fumarate [cytoplasm] -> fumarate [extracellular]
   Genes: KLMA_20459

17567. diffusion: fumarate [e]<=>[c] (r_1610_3_rvs)
   fumarate [extracellular] -> fumarate [cytoplasm]
   Genes: KLMA_20459

17568. diffusion: fumarate [e]<=>[c] (r_1610_4_fwd)
   fumarate [cytoplasm] -> fumarate [extracellular]
   Genes: KLMA_80367

17569. diffusion: fumarate [e]<=>[c] (r_1610_4_rvs)
   fumarate [extracellular] -> fumarate [cytoplasm]
   Genes: KLMA_80367

17570. diffusion: fumarate [e]<=>[c] (r_1610_5_fwd)
   fumarate [cytoplasm] -> fumarate [extracellular]
   Genes: KLMA_50592

17571. diffusion: fumarate [e]<=>[c] (r_1610_5_rvs)
   fumarate [extracellular] -> fumarate [cytoplasm]
   Genes: KLMA_50592

17572. diffusion: fumarate [e]<=>[c] (r_1610_6_fwd)
   fumarate [cytoplasm] -> fumarate [extracellular]
   Genes: KLMA_10712

17573. diffusion: fumarate [e]<=>[c] (r_1610_6_rvs)
   fumarate [extracellular] -> fumarate [cytoplasm]
   Genes: KLMA_10712

17574. diffusion: fumarate [e]<=>[c] (r_1610_7_fwd)
   fumarate [cytoplasm] -> fumarate [extracellular]
   Genes: KLMA_50274

17575. diffusion: fumarate [e]<=>[c] (r_1610_7_rvs)
   fumarate [extracellular] -> fumarate [cytoplasm]
   Genes: KLMA_50274

17576. symport: oxaloacetate, succinate [e]<=>[c] (r_1400_2_fwd)
   oxaloacetate [cytoplasm] + succinate [extracellular] -> succinate [cytoplasm] + oxaloacetate [extracellular]
   Genes: KLMA_20795

17577. symport: oxaloacetate, succinate [e]<=>[c] (r_1400_1_rvs)
   succinate [cytoplasm] + oxaloacetate [extracellular] -> oxaloacetate [cytoplasm] + succinate [extracellular]
   Genes: KLMA_30093

17578. antiport: H+ vs oxaloacetate [c]<=>[m] (r_1482_1_fwd)
   H+ [cytoplasm] + oxaloacetate [cytoplasm] -> H+ [mitochondrion] + oxaloacetate [mitochondrion]
   Genes: KLMA_70354

17579. antiport: H+ vs oxaloacetate [c]<=>[m] (r_1482_1_rvs)
   H+ [mitochondrion] + oxaloacetate [mitochondrion] -> H+ [cytoplasm] + oxaloacetate [cytoplasm]
   Genes: KLMA_70354

17580. antiport: H+ vs oxaloacetate [c]<=>[m] (r_1482_2_fwd)
   H+ [cytoplasm] + oxaloacetate [cytoplasm] -> H+ [mitochondrion] + oxaloacetate [mitochondrion]
   Genes: KLMA_60531

17581. antiport: H+ vs oxaloacetate [c]<=>[m] (r_1482_2_rvs)
   H+ [mitochondrion] + oxaloacetate [mitochondrion] -> H+ [cytoplasm] + oxaloacetate [cytoplasm]
   Genes: KLMA_60531

17582. antiport: H+ vs oxaloacetate [c]<=>[m] (r_1482_3_fwd)
   H+ [cytoplasm] + oxaloacetate [cytoplasm] -> H+ [mitochondrion] + oxaloacetate [mitochondrion]
   Genes: KLMA_60041

17583. antiport: H+ vs oxaloacetate [c]<=>[m] (r_1482_3_rvs)
   H+ [mitochondrion] + oxaloacetate [mitochondrion] -> H+ [cytoplasm] + oxaloacetate [cytoplasm]
   Genes: KLMA_60041

17584. antiport: H+ vs oxaloacetate [c]<=>[m] (r_1482_4_fwd)
   H+ [cytoplasm] + oxaloacetate [cytoplasm] -> H+ [mitochondrion] + oxaloacetate [mitochondrion]
   Genes: KLMA_30093

17585. antiport: H+ vs oxaloacetate [c]<=>[m] (r_1482_4_rvs)
   H+ [mitochondrion] + oxaloacetate [mitochondrion] -> H+ [cytoplasm] + oxaloacetate [cytoplasm]
   Genes: KLMA_30093

17586. antiport: H+ vs oxaloacetate [c]<=>[m] (r_1482_5_fwd)
   H+ [cytoplasm] + oxaloacetate [cytoplasm] -> H+ [mitochondrion] + oxaloacetate [mitochondrion]
   Genes: KLMA_20795

17587. antiport: H+ vs oxaloacetate [c]<=>[m] (r_1482_5_rvs)
   H+ [mitochondrion] + oxaloacetate [mitochondrion] -> H+ [cytoplasm] + oxaloacetate [cytoplasm]
   Genes: KLMA_20795

17588. antiport: H+ vs oxaloacetate [c]<=>[m] (r_1482_6_fwd)
   H+ [cytoplasm] + oxaloacetate [cytoplasm] -> H+ [mitochondrion] + oxaloacetate [mitochondrion]
   Genes: KLMA_20485

17589. antiport: H+ vs oxaloacetate [c]<=>[m] (r_1482_6_rvs)
   H+ [mitochondrion] + oxaloacetate [mitochondrion] -> H+ [cytoplasm] + oxaloacetate [cytoplasm]
   Genes: KLMA_20485

17590. antiport: H+ vs oxaloacetate [c]<=>[m] (r_1482_7_fwd)
   H+ [cytoplasm] + oxaloacetate [cytoplasm] -> H+ [mitochondrion] + oxaloacetate [mitochondrion]
   Genes: KLMA_50433

17591. antiport: H+ vs oxaloacetate [c]<=>[m] (r_1482_7_rvs)
   H+ [mitochondrion] + oxaloacetate [mitochondrion] -> H+ [cytoplasm] + oxaloacetate [cytoplasm]
   Genes: KLMA_50433

17592. antiport: H+ vs oxaloacetate [c]<=>[m] (r_1482_8_fwd)
   H+ [cytoplasm] + oxaloacetate [cytoplasm] -> H+ [mitochondrion] + oxaloacetate [mitochondrion]
   Genes: KLMA_80068

17593. antiport: H+ vs oxaloacetate [c]<=>[m] (r_1482_8_rvs)
   H+ [mitochondrion] + oxaloacetate [mitochondrion] -> H+ [cytoplasm] + oxaloacetate [cytoplasm]
   Genes: KLMA_80068

17594. antiport: H+ vs oxaloacetate [e]<=>[c] (r_1483_1_rvs)
   oxaloacetate [cytoplasm] + H+ [extracellular] -> H+ [cytoplasm] + oxaloacetate [extracellular]
   Genes: KLMA_70354

17595. symport: oxaloacetate, succinate [e]<=>[c] (r_1400_2_rvs)
   succinate [cytoplasm] + oxaloacetate [extracellular] -> oxaloacetate [cytoplasm] + succinate [extracellular]
   Genes: KLMA_20795

17596. antiport: H+ vs oxaloacetate [e]<=>[c] (r_1483_2_rvs)
   oxaloacetate [cytoplasm] + H+ [extracellular] -> H+ [cytoplasm] + oxaloacetate [extracellular]
   Genes: KLMA_60531

17597. antiport: H+ vs oxaloacetate [e]<=>[c] (r_1483_1_fwd)
   H+ [cytoplasm] + oxaloacetate [extracellular] -> oxaloacetate [cytoplasm] + H+ [extracellular]
   Genes: KLMA_70354

17598. antiport: H+ vs oxaloacetate [e]<=>[c] (r_1483_3_rvs)
   oxaloacetate [cytoplasm] + H+ [extracellular] -> H+ [cytoplasm] + oxaloacetate [extracellular]
   Genes: KLMA_60041

17599. antiport: H+ vs oxaloacetate [e]<=>[c] (r_1483_2_fwd)
   H+ [cytoplasm] + oxaloacetate [extracellular] -> oxaloacetate [cytoplasm] + H+ [extracellular]
   Genes: KLMA_60531

17600. antiport: H+ vs oxaloacetate [e]<=>[c] (r_1483_4_rvs)
   oxaloacetate [cytoplasm] + H+ [extracellular] -> H+ [cytoplasm] + oxaloacetate [extracellular]
   Genes: KLMA_30093

17601. antiport: H+ vs oxaloacetate [e]<=>[c] (r_1483_3_fwd)
   H+ [cytoplasm] + oxaloacetate [extracellular] -> oxaloacetate [cytoplasm] + H+ [extracellular]
   Genes: KLMA_60041

17602. antiport: H+ vs oxaloacetate [e]<=>[c] (r_1483_5_rvs)
   oxaloacetate [cytoplasm] + H+ [extracellular] -> H+ [cytoplasm] + oxaloacetate [extracellular]
   Genes: KLMA_20795

17603. antiport: H+ vs oxaloacetate [e]<=>[c] (r_1483_4_fwd)
   H+ [cytoplasm] + oxaloacetate [extracellular] -> oxaloacetate [cytoplasm] + H+ [extracellular]
   Genes: KLMA_30093

17604. antiport: H+ vs oxaloacetate [e]<=>[c] (r_1483_6_rvs)
   oxaloacetate [cytoplasm] + H+ [extracellular] -> H+ [cytoplasm] + oxaloacetate [extracellular]
   Genes: KLMA_20485

17605. antiport: H+ vs oxaloacetate [e]<=>[c] (r_1483_5_fwd)
   H+ [cytoplasm] + oxaloacetate [extracellular] -> oxaloacetate [cytoplasm] + H+ [extracellular]
   Genes: KLMA_20795

17606. antiport: H+ vs oxaloacetate [e]<=>[c] (r_1483_7_rvs)
   oxaloacetate [cytoplasm] + H+ [extracellular] -> H+ [cytoplasm] + oxaloacetate [extracellular]
   Genes: KLMA_50433

17607. antiport: H+ vs oxaloacetate [e]<=>[c] (r_1483_6_fwd)
   H+ [cytoplasm] + oxaloacetate [extracellular] -> oxaloacetate [cytoplasm] + H+ [extracellular]
   Genes: KLMA_20485

17608. antiport: H+ vs oxaloacetate [e]<=>[c] (r_1483_8_rvs)
   oxaloacetate [cytoplasm] + H+ [extracellular] -> H+ [cytoplasm] + oxaloacetate [extracellular]
   Genes: KLMA_80068

17609. antiport: H+ vs oxaloacetate [e]<=>[c] (r_1483_7_fwd)
   H+ [cytoplasm] + oxaloacetate [extracellular] -> oxaloacetate [cytoplasm] + H+ [extracellular]
   Genes: KLMA_50433

17610. diffusion: oxaloacetate [e]<=>[c] (r_1687_1_fwd)
   oxaloacetate [cytoplasm] -> oxaloacetate [extracellular]
   Genes: KLMA_20691

17611. antiport: H+ vs oxaloacetate [e]<=>[c] (r_1483_8_fwd)
   H+ [cytoplasm] + oxaloacetate [extracellular] -> oxaloacetate [cytoplasm] + H+ [extracellular]
   Genes: KLMA_80068

17612. diffusion: oxaloacetate [e]<=>[c] (r_1687_2_fwd)
   oxaloacetate [cytoplasm] -> oxaloacetate [extracellular]
   Genes: KLMA_60040

17613. diffusion: oxaloacetate [e]<=>[c] (r_1687_1_rvs)
   oxaloacetate [extracellular] -> oxaloacetate [cytoplasm]
   Genes: KLMA_20691

17614. diffusion: oxaloacetate [e]<=>[c] (r_1687_3_fwd)
   oxaloacetate [cytoplasm] -> oxaloacetate [extracellular]
   Genes: KLMA_20459

17615. diffusion: oxaloacetate [e]<=>[c] (r_1687_2_rvs)
   oxaloacetate [extracellular] -> oxaloacetate [cytoplasm]
   Genes: KLMA_60040

17616. diffusion: oxaloacetate [e]<=>[c] (r_1687_4_fwd)
   oxaloacetate [cytoplasm] -> oxaloacetate [extracellular]
   Genes: KLMA_80367

17617. diffusion: oxaloacetate [e]<=>[c] (r_1687_3_rvs)
   oxaloacetate [extracellular] -> oxaloacetate [cytoplasm]
   Genes: KLMA_20459

17618. diffusion: oxaloacetate [e]<=>[c] (r_1687_5_fwd)
   oxaloacetate [cytoplasm] -> oxaloacetate [extracellular]
   Genes: KLMA_50592

17619. diffusion: oxaloacetate [e]<=>[c] (r_1687_4_rvs)
   oxaloacetate [extracellular] -> oxaloacetate [cytoplasm]
   Genes: KLMA_80367

17620. diffusion: oxaloacetate [e]<=>[c] (r_1687_6_fwd)
   oxaloacetate [cytoplasm] -> oxaloacetate [extracellular]
   Genes: KLMA_10712

17621. diffusion: oxaloacetate [e]<=>[c] (r_1687_5_rvs)
   oxaloacetate [extracellular] -> oxaloacetate [cytoplasm]
   Genes: KLMA_50592

17622. diffusion: oxaloacetate [e]<=>[c] (r_1687_7_fwd)
   oxaloacetate [cytoplasm] -> oxaloacetate [extracellular]
   Genes: KLMA_50274

17623. diffusion: oxaloacetate [e]<=>[c] (r_1687_6_rvs)
   oxaloacetate [extracellular] -> oxaloacetate [cytoplasm]
   Genes: KLMA_10712

17624. diffusion: oxaloacetate [e]<=>[c] (r_1687_7_rvs)
   oxaloacetate [extracellular] -> oxaloacetate [cytoplasm]
   Genes: KLMA_50274

17625. antiport: H+ vs succinate [e]<=>[c] (r_1490_10_rvs)
   H+ [cytoplasm] + succinate [extracellular] -> succinate [cytoplasm] + H+ [extracellular]
   Genes: KLMA_80071

17626. antiport: H+ vs succinate [e]<=>[c] (r_1490_10_fwd)
   succinate [cytoplasm] + H+ [extracellular] -> H+ [cytoplasm] + succinate [extracellular]
   Genes: KLMA_80071

17627. antiport: H+ vs succinate [e]<=>[c] (r_1490_11_rvs)
   H+ [cytoplasm] + succinate [extracellular] -> succinate [cytoplasm] + H+ [extracellular]
   Genes: KLMA_10009

17628. antiport: H+ vs succinate [e]<=>[c] (r_1490_11_fwd)
   succinate [cytoplasm] + H+ [extracellular] -> H+ [cytoplasm] + succinate [extracellular]
   Genes: KLMA_10009

17629. antiport: H+ vs succinate [e]<=>[c] (r_1490_12_rvs)
   H+ [cytoplasm] + succinate [extracellular] -> succinate [cytoplasm] + H+ [extracellular]
   Genes: KLMA_30001

17630. antiport: H+ vs succinate [e]<=>[c] (r_1490_12_fwd)
   succinate [cytoplasm] + H+ [extracellular] -> H+ [cytoplasm] + succinate [extracellular]
   Genes: KLMA_30001

17631. antiport: H+ vs succinate [e]<=>[c] (r_1490_13_rvs)
   H+ [cytoplasm] + succinate [extracellular] -> succinate [cytoplasm] + H+ [extracellular]
   Genes: KLMA_50001

17632. antiport: H+ vs succinate [e]<=>[c] (r_1490_13_fwd)
   succinate [cytoplasm] + H+ [extracellular] -> H+ [cytoplasm] + succinate [extracellular]
   Genes: KLMA_50001

17633. antiport: H+ vs succinate [e]<=>[c] (r_1490_14_rvs)
   H+ [cytoplasm] + succinate [extracellular] -> succinate [cytoplasm] + H+ [extracellular]
   Genes: KLMA_50327

17634. antiport: H+ vs succinate [e]<=>[c] (r_1490_14_fwd)
   succinate [cytoplasm] + H+ [extracellular] -> H+ [cytoplasm] + succinate [extracellular]
   Genes: KLMA_50327

17635. antiport: H+ vs succinate [e]<=>[c] (r_1490_15_rvs)
   H+ [cytoplasm] + succinate [extracellular] -> succinate [cytoplasm] + H+ [extracellular]
   Genes: KLMA_60558

17636. antiport: H+ vs succinate [e]<=>[c] (r_1490_15_fwd)
   succinate [cytoplasm] + H+ [extracellular] -> H+ [cytoplasm] + succinate [extracellular]
   Genes: KLMA_60558

17637. antiport: H+ vs succinate [e]<=>[c] (r_1490_16_rvs)
   H+ [cytoplasm] + succinate [extracellular] -> succinate [cytoplasm] + H+ [extracellular]
   Genes: KLMA_70001

17638. antiport: H+ vs succinate [e]<=>[c] (r_1490_16_fwd)
   succinate [cytoplasm] + H+ [extracellular] -> H+ [cytoplasm] + succinate [extracellular]
   Genes: KLMA_70001

17639. antiport: H+ vs succinate [e]<=>[c] (r_1490_17_rvs)
   H+ [cytoplasm] + succinate [extracellular] -> succinate [cytoplasm] + H+ [extracellular]
   Genes: KLMA_30093

17640. antiport: H+ vs succinate [e]<=>[c] (r_1490_17_fwd)
   succinate [cytoplasm] + H+ [extracellular] -> H+ [cytoplasm] + succinate [extracellular]
   Genes: KLMA_30093

17641. antiport: H+ vs succinate [e]<=>[c] (r_1490_18_rvs)
   H+ [cytoplasm] + succinate [extracellular] -> succinate [cytoplasm] + H+ [extracellular]
   Genes: KLMA_20795

17642. antiport: H+ vs succinate [e]<=>[c] (r_1490_18_fwd)
   succinate [cytoplasm] + H+ [extracellular] -> H+ [cytoplasm] + succinate [extracellular]
   Genes: KLMA_20795